SRR9274903.asm1 (Gibbons-Lab/2021_microbiome_course_data): Glycine, serine and threonine metabolism
Organism: an organism or community that the file does not name
7 reactions and 8 genes.
The model file names no subsystems; reactions are grouped by the subsystem or pathway that their identifiers have in BiGG, VMH, KEGG or MetaCyc, so a group may be only a fragment of its pathway.

1. CHOLD3
   Choline + NADP+ -> Betaine aldehyde + H+ + NADPH  (cytosol)
   Genes: k141_802_81

2. BEF
   Betaine aldehyde + FAD + H2O -> FADH2 + Glycine betaine + H+  (cytosol)

3. Glycine-cleavage complex (GCCa), EC 1.4.4.2
   Glycine + H+ + Lipoylprotein S2X -> S Aminomethyldihydrolipoylprotein CH6NS2X + CO2  (cytosol)
   Genes: k141_1003_14 or (k141_1003_14 and k141_331_79) or (k141_1003_14 and k141_408_6 and k141_944_31)
   KEGG R03425; MetaNetX MNXR100067

4. 2-Oxobutanoate dehydrogenase, cytosolic (OBDHc)
   2-Oxobutanoate + CoA + NAD+ -> CO2 + NADH + Propanoyl-CoA  (cytosol)
   Genes: k141_1102_30 or k141_944_31
   Rhea 33223, 33224; MetaNetX MNXR102133

5. SERDA
   L-Serine -> 2-aminoprop-2-enoate + H2O + H+  (cytosol)
   Genes: k141_540_168

6. APDH
   2-aminoprop-2-enoate + H2O + H+ -> Ammonium + Pyruvate  (cytosol)

7. Serine racemase (SERR), EC 5.1.1.10, 5.1.1.18
   L-Serine <-> D-Serine  (cytosol)
   Genes: k141_939_66
   Rhea 10980, 10981; KEGG R00589; MetaNetX MNXR104348

Genes: k141_802_81, k141_1003_14, k141_331_79, k141_408_6, k141_944_31, k141_1102_30, k141_540_168, k141_939_66